One subsystem of Lactobacillus brevis strain 15f (Tjmoutinho/Lactobacillus), a genome-scale metabolic model of Levilactobacillus brevis: 9 reactions and 9 genes.
The model file names no subsystems; reactions are grouped by the subsystem or pathway that their identifiers have in BiGG, VMH, KEGG or MetaCyc, so a group may be only a fragment of its pathway.

reaction | equation | compartment | EC | gene rule | PMID
ATP:(R)-mevalonate 5-phosphotransferase | ATP + Mevalonic acid <-> ADP + H+ + 5-phosphomevalonate | cytosol | 2.7.1.36 | 1580__SBML_DOT9SBML_DOT__peg_._1686 or 1580__SBML_DOT9SBML_DOT__peg_._726 | -
ATP:(R)-5-phosphomevalonate phosphotransferase | ATP + H+ + 5-phosphomevalonate <-> ADP + 5-diphosphomevalonate | cytosol | 2.7.4.2 | 1580__SBML_DOT9SBML_DOT__peg_._1688 | -
ATP:(R)-5-diphosphomevalonate carboxy-lyase (adding ATP; isopentenyl-diphosphate-forming) | ATP + 5-diphosphomevalonate -> ADP + Phosphate + CO2 + Isopentenyldiphosphate | cytosol | 4.1.1.33 | 1580__SBML_DOT9SBML_DOT__peg_._1687 | -
trans,trans-Farnesyl-diphosphate:isopentenyl-diphosphate farnesyltranstransferase | Isopentenyldiphosphate + Farnesyldiphosphate -> PPi + H+ + Geranylgeranyl diphosphate | cytosol | 2.5.1.29 | 1580__SBML_DOT9SBML_DOT__peg_._658 | -
Isopentenyl-diphosphate delta3-delta2-isomerase | Isopentenyldiphosphate <-> DMAPP | cytosol | 5.3.3.2 | 1580__SBML_DOT9SBML_DOT__peg_._1689 | -
Dimethylallyl-diphosphate:isopentenyl-diphosphate | Isopentenyldiphosphate + DMAPP -> PPi + H+ + Geranyldiphosphate | cytosol | 2.5.1.1 | 1580__SBML_DOT9SBML_DOT__peg_._141 | -
Geranyl-diphosphate:isopentenyl-diphosphate geranyltrans-transferase | Isopentenyldiphosphate + Geranyldiphosphate -> PPi + H+ + Farnesyldiphosphate | cytosol | 2.5.1.10 | 1580__SBML_DOT9SBML_DOT__peg_._141 or 1580__SBML_DOT9SBML_DOT__peg_._141 | -
Undecaprenyl diphosphate synthase | 8 Isopentenyldiphosphate + Farnesyldiphosphate <-> 8 PPi + 8 H+ + Bactoprenyl diphosphate | cytosol | 2.5.1.31 | 1580__SBML_DOT9SBML_DOT__peg_._2056 | -
(R)-Mevalonate:NAD+ oxidoreductase (CoA-acetylating) | 2 NAD + CoA + Mevalonic acid <-> 2 NADH + 2 H+ + HMG-CoA | cytosol | 1.1.1.88 | 1580__SBML_DOT9SBML_DOT__peg_._864 | -

Subsystem: Terpenoid backbone biosynthesis